Organism: Saccharomyces cerevisiae
Category: Metabolite Pathway / Metabolic

Description
The biosynthesis of cardiolipin (CL) begins in the endoplasmic reticulum. Glycerone phosphate interacts with an NADPH resulting in the release of NADP and glycerol 3-phosphate. Glycerol 3-phosphate reacts with glycerol-3-phosphate O-acyltransferase resulting in the release of 1-acyl-sn-glycerol 3-phosphate (lysophosphatidic acid or LysoPA). The resulting compound reacts with an acyl-CoA via lysophosphatidate acyltransferase, resulting in the release of a phosphatidic acid (PA or 1,2-diacyl-sn-glycerol 3-phosphate). Phosphatidic acid is transported to the mitochondrial outer membrane. Once in, it gets transported into the mitochondrial inner membrane. The phosphatidic acid reacts with cytidine triphosphate through a phosphatidate cytidyltransferase resulting in the release of a CDP-diacylglycerol (CDP-DG). The resulting compound reacts with a glycerol 3-phosphate through a CDP-diacylglycerol-glycerol-3-phosphate 3-phosphatidyltransferase resulting in the release of cytidine monophosphate and phosphatidylglycerophosphate (PGP). PGP reacts with phosphatidylglycerophosphatase GEP4 resulting in the release of phosphatidylglycerol (PG). PG reacts with a CDP-DG through a cardiolipin synthase resulting in the release of CL and cytidine monophosphate. Cardiolipin remodelling begins with the removal of an acyl chain to form 1-monolysocardiolipin (1-MLCL) via the lipase Cld1p. This is followed by the enzyme Taz1p transferring an acyl chain from a phospholipid (e.g. phosphatidylcholine) to reform cardiolipin.

Reactions and transport
1. Hydrogen Ion + Glycerone phosphate + NADPH => NADP + Glycerol 3-phosphate
2. (2E)-Hexadecenoyl-CoA + Glycerol 3-phosphate => Coenzyme A + 1-palmitoylglycerol 3-phosphate; enzyme: Glycerol-3-phosphate O-acyltransferase (GPT2, SCT1)
3. Palmityl-CoA + 1-palmitoylglycerol 3-phosphate => Coenzyme A + PA(14:1(11Z)/14:1(9Z)); enzyme: oleoyl-CoA: lysophosphatidate acyltransferase (LOA1, ALE1, TGL4, SLC1, TGL5)
4. Transport: PA(14:1(11Z)/14:1(9Z)) [Mitochondrial Outer Membrane] => PA(14:1(11Z)/14:1(9Z)) [Inner Membrane]; transporter: Ups1/Mdm35p heterodimer (UPS1, MDM35)
5. Transport: PA(14:1(11Z)/14:1(9Z)) [Endoplasmic Reticulum] => PA(14:1(11Z)/14:1(9Z)) [Mitochondrial Outer Membrane]; transporter: ERMES COMPLEX (MMM1, MDM12, MDM10, MDM34)
6. PA(14:1(11Z)/14:1(9Z)) + Cytidine triphosphate + Hydrogen Ion => CDP-DG(14:1(11Z)/14:1(9Z)) + Pyrophosphate; enzyme: Phosphatidate cytidylyltransferase (CDS1, TAM41); EC 2.7.7.41
7. CDP-DG(14:1(11Z)/14:1(9Z)) + Glycerol 3-phosphate => Cytidine monophosphate + PGP(16:0/16:0) + Hydrogen Ion; enzyme: CDP-diacylglycerol--glycerol-3-phosphate 3-phosphatidyltransferase (PGS1); EC 2.7.8.5
8. Water + PGP(16:0/16:0) => PG(16:0/16:0) + Phosphate; enzyme: Phosphatidylglycerophosphatase GEP4, mitochondrial (GEP4); EC 3.1.3.27
9. PG(16:0/16:0) + CDP-DG(16:0/16:0) => Cytidine monophosphate + CL(14:1(11Z)/14:1(9Z)/18:0/22:1(11Z)) + Hydrogen Ion; enzyme: Cardiolipin synthase (CMP-forming) (CRD1); EC 2.7.8.41
10. CL(14:1(11Z)/14:1(9Z)/18:0/22:1(11Z)) => CL(14:1(11Z)/14:1(9Z)/18:0/22:1(11Z)) (the change is not specified)
11. CL(14:1(11Z)/14:1(9Z)/18:0/22:1(11Z)) => 1-MLCL(0:0/16:0/16:0/16:0); enzyme: lipase Cldp1 (CENPK1137D_3078)
12. 1-MLCL(0:0/16:0/16:0/16:0) => 2-MLCL(16:0/16:0/16:0/0:0)
13. 2-MLCL(16:0/16:0/16:0/0:0) => 2-MLCL(16:0/16:0/16:0/0:0) (the change is not specified)
14. 2-MLCL(16:0/16:0/16:0/0:0) => CL(14:1(11Z)/14:1(9Z)/18:0/22:1(11Z)); enzyme: transacylase Taz1p (CENPK1137D_1833)

Proteins
Glycerol-3-phosphate O-acyltransferase 2 (GPT2, P36148); Glycerol-3-phosphate O-acyltransferase 1 (SCT1, P32784); acyl-CoA:lyso-phospholipid acyltransferase (ALE1, Q08548); Probable 1-acyl-sn-glycerol-3-phosphate acyltransferase (SLC1, P33333); Lipase 4 (TGL4, P36165); Lysophosphatidic acid:oleoyl-CoA acyltransferase 1 (LOA1, Q06508); Lipase 5 (TGL5, Q12043); CDP-diacylglycerol--glycerol-3-phosphate 3-phosphatidyltransferase (PGS1, P25578); Phosphatidate cytidylyltransferase, mitochondrial (TAM41, P53230); Phosphatidylglycerophosphatase GEP4, mitochondrial (GEP4, P38812); Protein UPS1, mitochondrial (UPS1, Q05776); Mitochondrial distribution and morphology protein 34 (MDM34, P53083); Phosphatidate cytidylyltransferase (CDS1, P38221); Mitochondrial distribution and morphology protein 35 (MDM35, O60200); Maintenance of mitochondrial morphology protein 1 (MMM1, P41800); Mitochondrial distribution and morphology protein 10 (MDM10, P18409); Mitochondrial distribution and morphology protein 12 (MDM12, Q92328); Cardiolipin synthase (CMP-forming) (CRD1, Q07560); lipase Cldp1 (CENPK1137D_3078, N1P9W4); transacylase Taz1p (CENPK1137D_1833, N1NWI7)

Metabolites
(2E)-Hexadecenoyl-CoA; 1-MLCL(0:0/16:0/16:0/16:0); 1-palmitoylglycerol 3-phosphate; 2-MLCL(16:0/16:0/16:0/0:0); CDP-DG(14:1(11Z)/14:1(9Z)); CDP-DG(16:0/16:0); CL(14:1(11Z)/14:1(9Z)/18:0/22:1(11Z)); Coenzyme A; Cytidine monophosphate; Cytidine triphosphate; Glycerol 3-phosphate; Glycerone phosphate; Hydrogen Ion; NADP; NADPH; PA(14:1(11Z)/14:1(9Z)); PG(16:0/16:0); PGP(16:0/16:0); Palmityl-CoA; Phosphate; Pyrophosphate; Water

References
PMID 8196651, PMID 7961476, PMID 15210723, PMID 7476212, PMID 8789261, PMID 9169874, PMID 11544256, PMID 8196765, PMID 24374639, PMID 7608137, PMID 1332308, PMID 8972579, PMID 8203164

Pathway: Cardiolipin Biosynthesis CL(14:1(11Z)/14:1(9Z)/18:0/22:1(11Z)) (SMP0008773, PW009631)